# Metabolic pathways - Shewanella halifaxensis (part 2 of 9)
KEGG pathway shl01100
Organism: Shewanella halifaxensis (Prokaryotes > Bacteria > other Gammaproteobacteria > Shewanella)
The steps and any description are KEGG's general ones. This genome's genes are matched to them by orthology.

Valine/isoleucine biosynthesis, pyruvate => valine / 2-oxobutanoate => isoleucine (module M00019, complete in this genome):
Alternative to steps 2-3: (S)-2-Acetolactate => (R)-2,3-Dihydroxy-3-methylbutanoate. (R)-2,3-Dihydroxy-3-methylbutanoate + NADP+ <=> (S)-2-Acetolactate + NADPH + H+ (R04439, EC 1.1.1.86). Catalysed by ketol-acid reductoisomerase: Shal_3945.
4. (R)-2,3-Dihydroxy-3-methylbutanoate <=> 3-Methyl-2-oxobutanoic acid. (R)-2,3-Dihydroxy-3-methylbutanoate <=> 3-Methyl-2-oxobutanoic acid + H2O (R04441, EC 4.2.1.9). Catalysed by dihydroxy-acid dehydratase: Shal_3941.
5. 3-Methyl-2-oxobutanoic acid <=> L-Valine. L-Valine + 2-Oxoglutarate <=> 3-Methyl-2-oxobutanoic acid + L-Glutamate (R01214, EC 2.6.1.42). Catalysed by branched-chain amino acid aminotransferase: Shal_3942, Shal_3964.
6. New starting compound: 2-Oxobutanoate <=> (S)-2-Aceto-2-hydroxybutanoate. Pyruvate + 2-Oxobutanoate <=> (S)-2-Aceto-2-hydroxybutanoate + CO2 (R08648, EC 2.2.1.6). Catalysed by acetolactate synthase I/II/III large subunit: Shal_0842, Shal_2387, Shal_3944; acetolactate synthase I/III small subunit: Shal_2388; acetolactate synthase II small subunit: Shal_3943.
7. (S)-2-Aceto-2-hydroxybutanoate <=> (R)-3-Hydroxy-3-methyl-2-oxopentanoate (R05069, EC 1.1.1.86). Catalysed by ketol-acid reductoisomerase: Shal_3945.
8. (R)-3-Hydroxy-3-methyl-2-oxopentanoate => (R)-2,3-Dihydroxy-3-methylpentanoate. (R)-2,3-Dihydroxy-3-methylpentanoate + NADP+ <=> (R)-3-Hydroxy-3-methyl-2-oxopentanoate + NADPH + H+ (R05068, EC 1.1.1.86). Catalysed by ketol-acid reductoisomerase: Shal_3945.
9. (R)-2,3-Dihydroxy-3-methylpentanoate <=> (S)-3-Methyl-2-oxopentanoic acid. (R)-2,3-Dihydroxy-3-methylpentanoate <=> (S)-3-Methyl-2-oxopentanoic acid + H2O (R05070, EC 4.2.1.9). Catalysed by dihydroxy-acid dehydratase: Shal_3941.
10. (S)-3-Methyl-2-oxopentanoic acid <=> L-Isoleucine. L-Isoleucine + 2-Oxoglutarate <=> (S)-3-Methyl-2-oxopentanoic acid + L-Glutamate (R02199, EC 2.6.1.42). Catalysed by branched-chain amino acid aminotransferase: Shal_3942, Shal_3964.

Heme biosynthesis, plants and bacteria, glutamate => heme (module M00121, complete in this genome):
1. L-Glutamate <=> L-Glutamyl-tRNA(Glu). tRNA(Glu) + L-Glutamate + ATP <=> L-Glutamyl-tRNA(Glu) + Diphosphate + AMP (R05578, EC 6.1.1.17). Catalysed by glutamyl-tRNA synthetase: Shal_1539.
2. L-Glutamyl-tRNA(Glu) <=> (S)-4-Amino-5-oxopentanoate. L-Glutamyl-tRNA(Glu) + NADPH + H+ <=> (S)-4-Amino-5-oxopentanoate + tRNA(Glu) + NADP+ (R04109, EC 1.2.1.70). Catalysed by glutamyl-tRNA reductase: Shal_3212.
3. (S)-4-Amino-5-oxopentanoate <=> 5-Aminolevulinate. 5-Aminolevulinate <=> (S)-4-Amino-5-oxopentanoate (R02272, EC 5.4.3.8). Catalysed by glutamate-1-semialdehyde 2,1-aminomutase: Shal_1021, Shal_2957.
4. 5-Aminolevulinate <=> Porphobilinogen. 2 5-Aminolevulinate <=> Porphobilinogen + 2 H2O (R00036, EC 4.2.1.24). Catalysed by porphobilinogen synthase: Shal_3888.
5. Porphobilinogen <=> Hydroxymethylbilane. 4 Porphobilinogen + H2O <=> Hydroxymethylbilane + 4 Ammonia (R00084, EC 2.5.1.61). Catalysed by hydroxymethylbilane synthase: Shal_3917.
6. Hydroxymethylbilane <=> Uroporphyrinogen III. Hydroxymethylbilane <=> Uroporphyrinogen III + H2O (R03165, EC 4.2.1.75). Catalysed by uroporphyrinogen-III synthase: Shal_3918.
7. Uroporphyrinogen III <=> Coproporphyrinogen III. Uroporphyrinogen III <=> Coproporphyrinogen III + 4 CO2 (R03197, EC 4.1.1.37). Catalysed by uroporphyrinogen decarboxylase: Shal_0484.
8. Coproporphyrinogen III <=> Protoporphyrinogen IX. Coproporphyrinogen III + Oxygen <=> Protoporphyrinogen IX + 2 CO2 + 2 H2O (R03220, EC 1.3.3.3). Catalysed by coproporphyrinogen III oxidase: Shal_0034. Alternatively: Coproporphyrinogen III + 2 S-Adenosyl-L-methionine <=> Protoporphyrinogen IX + 2 CO2 + 2 L-Methionine + 2 5'-Deoxyadenosine (R06895, EC 1.3.98.3). Catalysed by oxygen-independent coproporphyrinogen III oxidase: Shal_4226.
9. Protoporphyrinogen IX <=> Protoporphyrin. Protoporphyrinogen IX + 3 Quinone <=> Protoporphyrin + 3 Hydroquinone (R09489, EC 1.3.5.3). Catalysed by menaquinone-dependent protoporphyrinogen oxidase: Shal_0020, Shal_0022, Shal_3525.
10. Protoporphyrin <=> Heme. Protoporphyrin + Fe2+ <=> Heme + 2 H+ (R00310, EC 4.98.1.1). Catalysed by protoporphyrin/coproporphyrin ferrochelatase: Shal_1175, Shal_1599.

Histidine biosynthesis, PRPP => histidine (module M00026, complete in this genome):
1. 5-Phospho-alpha-D-ribose 1-diphosphate <=> 1-(5-Phospho-D-ribosyl)-ATP. 1-(5-Phospho-D-ribosyl)-ATP + Diphosphate <=> ATP + 5-Phospho-alpha-D-ribose 1-diphosphate (R01071, EC 2.4.2.17). Catalysed by ATP phosphoribosyltransferase: Shal_1824.
2. 1-(5-Phospho-D-ribosyl)-ATP <=> Phosphoribosyl-AMP. 1-(5-Phospho-D-ribosyl)-ATP + H2O <=> Phosphoribosyl-AMP + Diphosphate (R04035, EC 3.6.1.31). Catalysed by phosphoribosyl-AMP cyclohydrolase / phosphoribosyl-ATP pyrophosphohydrolase: Shal_1817.
3. Phosphoribosyl-AMP <=> 5-(5-Phospho-D-ribosylaminoformimino)-1-(5-phosphoribosyl)-imidazole-4-carboxamide. Phosphoribosyl-AMP + H2O <=> 5-(5-Phospho-D-ribosylaminoformimino)-1-(5-phosphoribosyl)-imidazole-4-carboxamide (R04037, EC 3.5.4.19). Catalysed by phosphoribosyl-AMP cyclohydrolase / phosphoribosyl-ATP pyrophosphohydrolase: Shal_1817.
4. 5-(5-Phospho-D-ribosylaminoformimino)-1-(5-phosphoribosyl)-imidazole-4-carboxamide <=> N-(5'-Phospho-D-1'-ribulosylformimino)-5-amino-1-(5''-phospho-D-ribosyl)-4-imidazolecarboxamide (R04640, EC 5.3.1.16). Catalysed by phosphoribosylformimino-5-aminoimidazole carboxamide ribotide isomerase: Shal_1819.
5. N-(5'-Phospho-D-1'-ribulosylformimino)-5-amino-1-(5''-phospho-D-ribosyl)-4-imidazolecarboxamide <=> D-erythro-1-(Imidazol-4-yl)glycerol 3-phosphate. N-(5'-Phospho-D-1'-ribulosylformimino)-5-amino-1-(5''-phospho-D-ribosyl)-4-imidazolecarboxamide + L-Glutamine <=> D-erythro-1-(Imidazol-4-yl)glycerol 3-phosphate + 1-(5'-Phosphoribosyl)-5-amino-4-imidazolecarboxamide + L-Glutamate (R04558, EC 4.3.2.10). Catalysed by imidazole glycerol-phosphate synthase subunit HisF: Shal_1818; imidazole glycerol-phosphate synthase subunit HisH: Shal_1820.
6. D-erythro-1-(Imidazol-4-yl)glycerol 3-phosphate <=> 3-(Imidazol-4-yl)-2-oxopropyl phosphate. D-erythro-1-(Imidazol-4-yl)glycerol 3-phosphate <=> 3-(Imidazol-4-yl)-2-oxopropyl phosphate + H2O (R03457, EC 4.2.1.19). Catalysed by imidazoleglycerol-phosphate dehydratase / histidinol-phosphatase: Shal_1821.
7. 3-(Imidazol-4-yl)-2-oxopropyl phosphate <=> L-Histidinol phosphate. L-Histidinol phosphate + 2-Oxoglutarate <=> 3-(Imidazol-4-yl)-2-oxopropyl phosphate + L-Glutamate (R03243, EC 2.6.1.9). Catalysed by histidinol-phosphate aminotransferase: Shal_1822, Shal_3744.
8. L-Histidinol phosphate <=> L-Histidinol. L-Histidinol phosphate + H2O <=> L-Histidinol + Orthophosphate (R03013, EC 3.1.3.15). Catalysed by imidazoleglycerol-phosphate dehydratase / histidinol-phosphatase: Shal_1821.
9. L-Histidinol <=> L-Histidinal. L-Histidinol + NAD+ <=> L-Histidinal + NADH + H+ (R03012, EC 1.1.1.23). Catalysed by histidinol dehydrogenase: Shal_1823.
10. L-Histidinal <=> L-Histidine. L-Histidinal + H2O + NAD+ <=> L-Histidine + NADH + H+ (R01163, EC 1.1.1.23). Catalysed by histidinol dehydrogenase: Shal_1823.

KDO2-lipid A biosynthesis, Raetz pathway, LpxL-LpxM type (module M00060, complete in this genome):
1. UDP-N-acetyl-alpha-D-glucosamine <=> UDP-3-O-(3-hydroxytetradecanoyl)-N-acetylglucosamine. (3R)-3-Hydroxytetradecanoyl-[acyl-carrier protein] + UDP-N-acetyl-alpha-D-glucosamine <=> Acyl-carrier protein + UDP-3-O-(3-hydroxytetradecanoyl)-N-acetylglucosamine (R04567, EC 2.3.1.129). Catalysed by UDP-N-acetylglucosamine acyltransferase: Shal_2969.
2. UDP-3-O-(3-hydroxytetradecanoyl)-N-acetylglucosamine <=> UDP-3-O-(3-hydroxytetradecanoyl)-D-glucosamine. UDP-3-O-(3-hydroxytetradecanoyl)-N-acetylglucosamine + H2O <=> UDP-3-O-(3-hydroxytetradecanoyl)-D-glucosamine + Acetate (R04587, EC 3.5.1.108). Catalysed by UDP-3-O-[3-hydroxymyristoyl] N-acetylglucosamine deacetylase: Shal_0460.
3. UDP-3-O-(3-hydroxytetradecanoyl)-D-glucosamine <=> UDP-2,3-bis(3-hydroxytetradecanoyl)glucosamine. UDP-3-O-(3-hydroxytetradecanoyl)-D-glucosamine + (3R)-3-Hydroxytetradecanoyl-[acyl-carrier protein] <=> UDP-2,3-bis(3-hydroxytetradecanoyl)glucosamine + Acyl-carrier protein (R04550, EC 2.3.1.191). Catalysed by UDP-3-O-[3-hydroxymyristoyl] glucosamine N-acyltransferase: Shal_2971.
4. UDP-2,3-bis(3-hydroxytetradecanoyl)glucosamine <=> Lipid X. UDP-2,3-bis(3-hydroxytetradecanoyl)glucosamine + H2O <=> UMP + Lipid X (R04549, EC 3.6.1.54). Catalysed by UDP-2,3-diacylglucosamine hydrolase: Shal_2773.
5. UDP-2,3-bis(3-hydroxytetradecanoyl)glucosamine + Lipid X <=> Lipid A disaccharide. UDP-2,3-bis(3-hydroxytetradecanoyl)glucosamine + Lipid X <=> UDP + Lipid A disaccharide (R04606, EC 2.4.1.182). Catalysed by lipid-A-disaccharide synthase: Shal_2968.
6. Lipid A disaccharide <=> 2,3,2'3'-Tetrakis(3-hydroxytetradecanoyl)-D-glucosaminyl-1,6-beta-D-glucosamine 1,4'-bisphosphate. ATP + Lipid A disaccharide <=> ADP + 2,3,2'3'-Tetrakis(3-hydroxytetradecanoyl)-D-glucosaminyl-1,6-beta-D-glucosamine 1,4'-bisphosphate (R04657, EC 2.7.1.130). Catalysed by tetraacyldisaccharide 4'-kinase: Shal_2505.
7. 2,3,2'3'-Tetrakis(3-hydroxytetradecanoyl)-D-glucosaminyl-1,6-beta-D-glucosamine 1,4'-bisphosphate <=> 3-Deoxy-D-manno-octulosonyl-lipid IV(A). 2,3,2'3'-Tetrakis(3-hydroxytetradecanoyl)-D-glucosaminyl-1,6-beta-D-glucosamine 1,4'-bisphosphate + CMP-3-deoxy-D-manno-octulosonate <=> 3-Deoxy-D-manno-octulosonyl-lipid IV(A) + CMP (R04658, EC 2.4.99.12). Catalysed by 3-deoxy-D-manno-octulosonic-acid transferase: Shal_4213.
8. 3-Deoxy-D-manno-octulosonyl-lipid IV(A) <=> KDO2-lipid IVA. 3-Deoxy-D-manno-octulosonyl-lipid IV(A) + CMP-3-deoxy-D-manno-octulosonate <=> KDO2-lipid IVA + CMP (R05074, EC 2.4.99.13). Catalysed by 3-deoxy-D-manno-octulosonic-acid transferase: Shal_4213.
9. KDO2-lipid IVA <=> Lauroyl-KDO2-lipid IV(A). Dodecanoyl-[acyl-carrier protein] + KDO2-lipid IVA <=> Lauroyl-KDO2-lipid IV(A) + Acyl-carrier protein (R05146, EC 2.3.1.241). Catalysed by Kdo2-lipid IVA lauroyltransferase/acyltransferase: Shal_3551, Shal_4017.
10. Lauroyl-KDO2-lipid IV(A) <=> KDO2-lipid A. Tetradecanoyl-[acp] + Lauroyl-KDO2-lipid IV(A) <=> KDO2-lipid A + Acyl-carrier protein (R05075, EC 2.3.1.243). Catalysed by lauroyl-Kdo2-lipid IVA myristoyltransferase: Shal_1815.

Lysine biosynthesis, succinyl-DAP pathway, aspartate => lysine (module M00016, complete in this genome):
1. L-Aspartate <=> 4-Phospho-L-aspartate. ATP + L-Aspartate <=> ADP + 4-Phospho-L-aspartate (R00480, EC 2.7.2.4). Catalysed by aspartate kinase: Shal_0788; bifunctional aspartokinase / homoserine dehydrogenase 1: Shal_1114; bifunctional aspartokinase / homoserine dehydrogenase 2: Shal_0623.
2. 4-Phospho-L-aspartate <=> L-Aspartate 4-semialdehyde. L-Aspartate 4-semialdehyde + Orthophosphate + NADP+ <=> 4-Phospho-L-aspartate + NADPH + H+ (R02291, EC 1.2.1.11). Catalysed by aspartate-semialdehyde dehydrogenase: Shal_2643.
3. L-Aspartate 4-semialdehyde <=> (2S,4S)-4-Hydroxy-2,3,4,5-tetrahydrodipicolinate. L-Aspartate 4-semialdehyde + Pyruvate <=> (2S,4S)-4-Hydroxy-2,3,4,5-tetrahydrodipicolinate + H2O (R10147, EC 4.3.3.7). Catalysed by 4-hydroxy-tetrahydrodipicolinate synthase: Shal_2321.
4. (2S,4S)-4-Hydroxy-2,3,4,5-tetrahydrodipicolinate <=> 2,3,4,5-Tetrahydrodipicolinate. 2,3,4,5-Tetrahydrodipicolinate + NAD+ + H2O <=> (2S,4S)-4-Hydroxy-2,3,4,5-tetrahydrodipicolinate + NADH + H+ (R04198, EC 1.17.1.8). Catalysed by 4-hydroxy-tetrahydrodipicolinate reductase: Shal_3163. Alternatively: 2,3,4,5-Tetrahydrodipicolinate + NADP+ + H2O <=> (2S,4S)-4-Hydroxy-2,3,4,5-tetrahydrodipicolinate + NADPH + H+ (R04199, EC 1.17.1.8). Catalysed by 4-hydroxy-tetrahydrodipicolinate reductase: Shal_3163.
5. 2,3,4,5-Tetrahydrodipicolinate <=> N-Succinyl-2-L-amino-6-oxoheptanedioate. Succinyl-CoA + 2,3,4,5-Tetrahydrodipicolinate + H2O <=> CoA + N-Succinyl-2-L-amino-6-oxoheptanedioate (R04365, EC 2.3.1.117). Catalysed by 2,3,4,5-tetrahydropyridine-2,6-dicarboxylate N-succinyltransferase: Shal_2984.
6. N-Succinyl-2-L-amino-6-oxoheptanedioate <=> N-Succinyl-LL-2,6-diaminoheptanedioate. N-Succinyl-LL-2,6-diaminoheptanedioate + 2-Oxoglutarate <=> N-Succinyl-2-L-amino-6-oxoheptanedioate + L-Glutamate (R04475, EC 2.6.1.17). Catalysed by acetylornithine/N-succinyldiaminopimelate aminotransferase: Shal_3610.
7. N-Succinyl-LL-2,6-diaminoheptanedioate <=> LL-2,6-Diaminoheptanedioate. N-Succinyl-LL-2,6-diaminoheptanedioate + H2O <=> Succinate + LL-2,6-Diaminoheptanedioate (R02734, EC 3.5.1.18). Catalysed by succinyl-diaminopimelate desuccinylase: Shal_2310.
8. LL-2,6-Diaminoheptanedioate <=> meso-2,6-Diaminoheptanedioate (R02735, EC 5.1.1.7). Catalysed by diaminopimelate epimerase: Shal_3912.
9. meso-2,6-Diaminoheptanedioate <=> L-Lysine. meso-2,6-Diaminoheptanedioate <=> L-Lysine + CO2 (R00451, EC 4.1.1.20). Catalysed by diaminopimelate decarboxylase: Shal_3913.

Cobalamin biosynthesis, cobyrinate a,c-diamide => cobalamin (module M00122, complete in this genome):
1. Cob(II)yrinate a,c diamide <=> Adenosyl cobyrinate a,c diamide. 2 ATP + 2 Cob(II)yrinate a,c diamide + [Reduced NADPH---hemoprotein reductase] <=> 2 Triphosphate + 2 Adenosyl cobyrinate a,c diamide + [Oxidized NADPH---hemoprotein reductase] (R12184, EC 2.5.1.17). Catalysed by cob(I)alamin adenosyltransferase: Shal_3453.
2. Adenosyl cobyrinate a,c diamide <=> Adenosyl cobyrinate hexaamide. Adenosyl cobyrinate a,c diamide + 4 L-Glutamine + 4 ATP + 4 H2O <=> Adenosyl cobyrinate hexaamide + 4 L-Glutamate + 4 Orthophosphate + 4 ADP (R05225, EC 6.3.5.10). Catalysed by adenosylcobyric acid synthase: Shal_3454.
3. Adenosyl cobyrinate hexaamide <=> Adenosyl cobinamide. ATP + Adenosyl cobyrinate hexaamide + (R)-1-Aminopropan-2-ol <=> ADP + Orthophosphate + Adenosyl cobinamide (R07302, EC 6.3.1.10). Catalysed by adenosylcobinamide-phosphate synthase: Shal_1050.
4. Adenosyl cobinamide <=> Adenosyl cobinamide phosphate. Adenosyl cobinamide + ATP <=> Adenosyl cobinamide phosphate + ADP (R05221, EC 2.7.1.156). Catalysed by adenosylcobinamide kinase / adenosylcobinamide-phosphate guanylyltransferase: Shal_3455. Alternatively: Adenosyl cobinamide + GTP <=> Adenosyl cobinamide phosphate + GDP (R06558, EC 2.7.1.156). Catalysed by adenosylcobinamide kinase / adenosylcobinamide-phosphate guanylyltransferase: Shal_3455.
Alternative to steps 3-4: Adenosyl cobyrinate hexaamide <=> Adenosyl cobinamide phosphate. Adenosyl cobyrinate hexaamide + D-1-Aminopropan-2-ol O-phosphate + ATP <=> Adenosyl cobinamide phosphate + ADP + Orthophosphate (R06529, EC 6.3.1.10). Catalysed by adenosylcobinamide-phosphate synthase: Shal_1050.
5. Adenosyl cobinamide phosphate <=> Adenosine-GDP-cobinamide. Adenosyl cobinamide phosphate + GTP <=> Adenosine-GDP-cobinamide + Diphosphate (R05222, EC 2.7.7.62). Catalysed by adenosylcobinamide kinase / adenosylcobinamide-phosphate guanylyltransferase: Shal_3455.
6. New starting compound: Dimethylbenzimidazole <=> N1-(5-Phospho-alpha-D-ribosyl)-5,6-dimethylbenzimidazole. Nicotinate D-ribonucleotide + Dimethylbenzimidazole <=> Nicotinate + N1-(5-Phospho-alpha-D-ribosyl)-5,6-dimethylbenzimidazole + H+ (R04148, EC 2.4.2.21). Catalysed by nicotinate-nucleotide--dimethylbenzimidazole phosphoribosyltransferase: Shal_3458.
7. N1-(5-Phospho-alpha-D-ribosyl)-5,6-dimethylbenzimidazole <=> alpha-Ribazole. N1-(5-Phospho-alpha-D-ribosyl)-5,6-dimethylbenzimidazole + H2O <=> alpha-Ribazole + Orthophosphate (R04594, EC 3.1.3.73). Catalysed by alpha-ribazole phosphatase: Shal_3461.
8. Adenosine-GDP-cobinamide + alpha-Ribazole <=> Cobamide coenzyme. Cobamide coenzyme + GMP <=> Adenosine-GDP-cobinamide + alpha-Ribazole (R05223, EC 2.7.8.26). Catalysed by adenosylcobinamide-GDP ribazoletransferase: Shal_3456.

Riboflavin biosynthesis, plants and bacteria, GTP => riboflavin/FMN/FAD (module M00125, complete in this genome):
1. GTP <=> 2,5-Diamino-6-(5-phospho-D-ribosylamino)pyrimidin-4(3H)-one. GTP + 4 H2O <=> Formate + 2,5-Diamino-6-(5-phospho-D-ribosylamino)pyrimidin-4(3H)-one + 2 Orthophosphate (R00425, EC 3.5.4.25). Catalysed by GTP cyclohydrolase II: Shal_2689; 3,4-dihydroxy 2-butanone 4-phosphate synthase / GTP cyclohydrolase II: Shal_1207.
2. 2,5-Diamino-6-(5-phospho-D-ribosylamino)pyrimidin-4(3H)-one <=> 5-Amino-6-(5'-phosphoribosylamino)uracil. 2,5-Diamino-6-(5-phospho-D-ribosylamino)pyrimidin-4(3H)-one + H2O <=> 5-Amino-6-(5'-phosphoribosylamino)uracil + Ammonia (R03459, EC 3.5.4.26). Catalysed by diaminohydroxyphosphoribosylaminopyrimidine deaminase / 5-amino-6-(5-phosphoribosylamino)uracil reductase: Shal_1205.
3. 5-Amino-6-(5'-phosphoribosylamino)uracil <=> 5-Amino-6-(5'-phospho-D-ribitylamino)uracil. 5-Amino-6-(5'-phospho-D-ribitylamino)uracil + NADP+ <=> 5-Amino-6-(5'-phosphoribosylamino)uracil + NADPH + H+ (R03458, EC 1.1.1.193). Catalysed by diaminohydroxyphosphoribosylaminopyrimidine deaminase / 5-amino-6-(5-phosphoribosylamino)uracil reductase: Shal_1205.
4. 5-Amino-6-(5'-phospho-D-ribitylamino)uracil <=> 5-Amino-6-(1-D-ribitylamino)uracil. 5-Amino-6-(5'-phospho-D-ribitylamino)uracil + H2O <=> 5-Amino-6-(1-D-ribitylamino)uracil + Orthophosphate (R07280, EC 3.1.3.104). Catalysed by FMN hydrolase / 5-amino-6-(5-phospho-D-ribitylamino)uracil phosphatase: Shal_3909.
5. New starting compound: D-Ribulose 5-phosphate <=> L-3,4-Dihydroxybutan-2-one 4-phosphate. D-Ribulose 5-phosphate <=> L-3,4-Dihydroxybutan-2-one 4-phosphate + Formate (R07281, EC 4.1.99.12). Catalysed by 3,4-dihydroxy 2-butanone 4-phosphate synthase: Shal_4187; 3,4-dihydroxy 2-butanone 4-phosphate synthase / GTP cyclohydrolase II: Shal_1207.
6. 5-Amino-6-(1-D-ribitylamino)uracil + L-3,4-Dihydroxybutan-2-one 4-phosphate <=> 6,7-Dimethyl-8-(D-ribityl)lumazine. 5-Amino-6-(1-D-ribitylamino)uracil + L-3,4-Dihydroxybutan-2-one 4-phosphate <=> 6,7-Dimethyl-8-(D-ribityl)lumazine + 2 H2O + Orthophosphate (R04457, EC 2.5.1.78). Catalysed by 6,7-dimethyl-8-ribityllumazine synthase: Shal_1208.
7. 6,7-Dimethyl-8-(D-ribityl)lumazine <=> Riboflavin. 2 6,7-Dimethyl-8-(D-ribityl)lumazine <=> Riboflavin + 5-Amino-6-(1-D-ribitylamino)uracil (R00066, EC 2.5.1.9). Catalysed by riboflavin synthase: Shal_1206, Shal_2017.
8. Riboflavin <=> FMN. ATP + Riboflavin <=> ADP + FMN (R00549, EC 2.7.1.26). Catalysed by riboflavin kinase / FMN adenylyltransferase: Shal_1130.
9. FMN <=> FAD. ATP + FMN <=> Diphosphate + FAD (R00161, EC 2.7.7.2). Catalysed by riboflavin kinase / FMN adenylyltransferase: Shal_1130.

Leucine degradation, leucine => acetoacetate + acetyl-CoA (module M00036, complete in this genome):
1. L-Leucine <=> 4-Methyl-2-oxopentanoate. L-Leucine + 2-Oxoglutarate <=> 4-Methyl-2-oxopentanoate + L-Glutamate (R01090, EC 2.6.1.42). Catalysed by branched-chain amino acid aminotransferase: Shal_3942, Shal_3964.
2. 4-Methyl-2-oxopentanoate + Enzyme N6-(lipoyl)lysine => [Dihydrolipoyllysine-residue (2-methylpropanoyl)transferase] S-(3-methylbutanoyl)dihydrolipoyllysine. 4-Methyl-2-oxopentanoate + Thiamin diphosphate <=> 3-Methyl-1-hydroxybutyl-ThPP + CO2 (R07601, EC 1.2.4.4). Catalysed by 2-oxoisovalerate dehydrogenase E1 component subunit alpha: Shal_2234; 2-oxoisovalerate dehydrogenase E1 component subunit beta: Shal_2233. Then: 3-Methyl-1-hydroxybutyl-ThPP + Enzyme N6-(lipoyl)lysine <=> [Dihydrolipoyllysine-residue (2-methylpropanoyl)transferase] S-(3-methylbutanoyl)dihydrolipoyllysine + Thiamin diphosphate (R07602, EC 1.2.4.4). Catalysed by 2-oxoisovalerate dehydrogenase E1 component subunit alpha: Shal_2234; 2-oxoisovalerate dehydrogenase E1 component subunit beta: Shal_2233.
3. [Dihydrolipoyllysine-residue (2-methylpropanoyl)transferase] S-(3-methylbutanoyl)dihydrolipoyllysine <=> 3-Methylbutanoyl-CoA + Enzyme N6-(dihydrolipoyl)lysine. 3-Methylbutanoyl-CoA + Enzyme N6-(dihydrolipoyl)lysine <=> CoA + [Dihydrolipoyllysine-residue (2-methylpropanoyl)transferase] S-(3-methylbutanoyl)dihydrolipoyllysine (R04097, EC 2.3.1.168). Catalysed by 2-oxoisovalerate dehydrogenase E2 component (dihydrolipoyl transacylase): Shal_2232.
4. Enzyme N6-(dihydrolipoyl)lysine <=> Enzyme N6-(lipoyl)lysine. Reaction R07618 (Shal_0478), as in step 6 of module M00009.
5. From the product of step 3: 3-Methylbutanoyl-CoA <=> 3-Methylcrotonyl-CoA. 3-Methylbutanoyl-CoA + FAD <=> 3-Methylcrotonyl-CoA + FADH2 (R04095, EC 1.3.8.4). Catalysed by isovaleryl-CoA dehydrogenase: Shal_2902.
6. 3-Methylcrotonyl-CoA <=> 3-Methylglutaconyl-CoA. ATP + 3-Methylcrotonyl-CoA + HCO3- <=> ADP + Orthophosphate + 3-Methylglutaconyl-CoA (R04138, EC 6.4.1.4). Catalysed by 3-methylcrotonyl-CoA carboxylase alpha subunit: Shal_2905; 3-methylcrotonyl-CoA carboxylase beta subunit: Shal_2903.
7. 3-Methylglutaconyl-CoA <=> (S)-3-Hydroxy-3-methylglutaryl-CoA. (S)-3-Hydroxy-3-methylglutaryl-CoA <=> 3-Methylglutaconyl-CoA + H2O (R02085, EC 4.2.1.18). Catalysed by methylglutaconyl-CoA hydratase: Shal_2904.
8. (S)-3-Hydroxy-3-methylglutaryl-CoA <=> Acetoacetate. (S)-3-Hydroxy-3-methylglutaryl-CoA <=> Acetyl-CoA + Acetoacetate (R01360, EC 4.1.3.4). Catalysed by hydroxymethylglutaryl-CoA lyase: Shal_2907.

Menaquinone biosynthesis, chorismate (+ polyprenyl-PP) => menaquinol (module M00116, complete in this genome):
1. Chorismate <=> Isochorismate (R01717, EC 5.4.4.2). Catalysed by menaquinone-specific isochorismate synthase: Shal_0155.
2. Isochorismate <=> 2-Succinyl-5-enolpyruvyl-6-hydroxy-3-cyclohexene-1-carboxylate. Isochorismate + 2-Oxoglutarate <=> 2-Succinyl-5-enolpyruvyl-6-hydroxy-3-cyclohexene-1-carboxylate + CO2 (R08165, EC 2.2.1.9). Catalysed by 2-succinyl-5-enolpyruvyl-6-hydroxy-3-cyclohexene-1-carboxylate synthase: Shal_0297.
3. 2-Succinyl-5-enolpyruvyl-6-hydroxy-3-cyclohexene-1-carboxylate <=> (1R,6R)-6-Hydroxy-2-succinylcyclohexa-2,4-diene-1-carboxylate. 2-Succinyl-5-enolpyruvyl-6-hydroxy-3-cyclohexene-1-carboxylate <=> (1R,6R)-6-Hydroxy-2-succinylcyclohexa-2,4-diene-1-carboxylate + Pyruvate (R08166, EC 4.2.99.20). Catalysed by 2-succinyl-6-hydroxy-2,4-cyclohexadiene-1-carboxylate synthase: Shal_0296.
4. (1R,6R)-6-Hydroxy-2-succinylcyclohexa-2,4-diene-1-carboxylate <=> 2-Succinylbenzoate. 2-Succinylbenzoate + H2O <=> (1R,6R)-6-Hydroxy-2-succinylcyclohexa-2,4-diene-1-carboxylate (R04031, EC 4.2.1.113). Catalysed by o-succinylbenzoate synthase: Shal_0295.
5. 2-Succinylbenzoate <=> 2-Succinylbenzoyl-CoA. ATP + 2-Succinylbenzoate + CoA <=> AMP + Diphosphate + 2-Succinylbenzoyl-CoA (R04030, EC 6.2.1.26). Catalysed by o-succinylbenzoate---CoA ligase: Shal_0294.
6. 2-Succinylbenzoyl-CoA <=> 1,4-Dihydroxy-2-naphthoyl-CoA. 2-Succinylbenzoyl-CoA <=> 1,4-Dihydroxy-2-naphthoyl-CoA + H2O (R07263, EC 4.1.3.36). Catalysed by naphthoate synthase: Shal_4273.
7. 1,4-Dihydroxy-2-naphthoyl-CoA <=> 1,4-Dihydroxy-2-naphthoate. 1,4-Dihydroxy-2-naphthoyl-CoA + H2O <=> 1,4-Dihydroxy-2-naphthoate + CoA (R07262, EC 3.1.2.28). Catalysed by 1,4-dihydroxy-2-naphthoyl-CoA hydrolase: Shal_0727.
8. 1,4-Dihydroxy-2-naphthoate + all-trans-Polyprenyl diphosphate <=> Demethylmenaquinol. all-trans-Polyprenyl diphosphate + 1,4-Dihydroxy-2-naphthoate <=> Demethylmenaquinol + Diphosphate + CO2 (R10757, EC 2.5.1.74). Catalysed by 1,4-dihydroxy-2-naphthoate polyprenyltransferase: Shal_2898.
9. Demethylmenaquinol <=> Menaquinol. Demethylmenaquinol + S-Adenosyl-L-methionine <=> Menaquinol + S-Adenosyl-L-homocysteine (R09736, EC 2.1.1.163). Catalysed by demethylmenaquinone methyltransferase / 2-methoxy-6-polyprenyl-1,4-benzoquinol methylase: Shal_3879.

Ubiquinone biosynthesis, prokaryotes, chorismate (+ polyprenyl-PP) => ubiquinol (module M00117, complete in this genome):
1. Chorismate <=> 4-Hydroxybenzoate. 4-Hydroxybenzoate + Pyruvate <=> Chorismate (R01302, EC 4.1.3.40). Catalysed by chorismate lyase: Shal_0095.
2. 4-Hydroxybenzoate + all-trans-Polyprenyl diphosphate <=> 4-Hydroxy-3-polyprenylbenzoate. all-trans-Polyprenyl diphosphate + 4-Hydroxybenzoate <=> 4-Hydroxy-3-polyprenylbenzoate + Diphosphate (R05000, EC 2.5.1.39). Catalysed by 4-hydroxybenzoate polyprenyltransferase: Shal_0544.
3. 4-Hydroxy-3-polyprenylbenzoate <=> 2-Polyprenylphenol. 2-Polyprenylphenol + CO2 <=> 4-Hydroxy-3-polyprenylbenzoate (R04985, EC 4.1.1.98). Catalysed by 4-hydroxy-3-polyprenylbenzoate decarboxylase: Shal_0585; flavin prenyltransferase: Shal_0744.
4. 2-Polyprenylphenol <=> 2-Polyprenyl-6-hydroxyphenol. 2-Polyprenylphenol + NADPH + H+ + Oxygen <=> 2-Polyprenyl-6-hydroxyphenol + NADP+ + H2O (R08768, EC 1.14.13.240). Catalysed by 2-polyprenylphenol 6-hydroxylase: Shal_3376.
5. 2-Polyprenyl-6-hydroxyphenol <=> 2-Polyprenyl-6-methoxyphenol. 2-Polyprenyl-6-hydroxyphenol + S-Adenosyl-L-methionine <=> 2-Polyprenyl-6-methoxyphenol + S-Adenosyl-L-homocysteine (R08769, EC 2.1.1.222). Catalysed by 2-polyprenyl-6-hydroxyphenyl methylase / 3-demethylubiquinone-9 3-methyltransferase: Shal_2038.
6. 2-Polyprenyl-6-methoxyphenol <=> 2-Methoxy-6-all-trans-polyprenyl-1,4-benzoquinol. 2-Polyprenyl-6-methoxyphenol + Oxygen <=> 2-Methoxy-6-all-trans-polyprenyl-1,4-benzoquinol + H2O (R12658, EC 1.14.13.-). Catalysed by 2-octaprenyl-6-methoxyphenol hydroxylase: Shal_3377.
7. 2-Methoxy-6-all-trans-polyprenyl-1,4-benzoquinol <=> 5-Methoxy-2-methyl-3-(all-trans-polyprenyl)benzene-1,4-diol. S-Adenosyl-L-methionine + 2-Methoxy-6-all-trans-polyprenyl-1,4-benzoquinol <=> S-Adenosyl-L-homocysteine + 5-Methoxy-2-methyl-3-(all-trans-polyprenyl)benzene-1,4-diol (R09737, EC 2.1.1.201). Catalysed by demethylmenaquinone methyltransferase / 2-methoxy-6-polyprenyl-1,4-benzoquinol methylase: Shal_3879.
8. 5-Methoxy-2-methyl-3-(all-trans-polyprenyl)benzene-1,4-diol <=> 3-Demethylubiquinol. 5-Methoxy-2-methyl-3-(all-trans-polyprenyl)benzene-1,4-diol + Reduced acceptor + Oxygen <=> 3-Demethylubiquinol + Acceptor + H2O (R12067, EC 1.14.99.60). Catalysed by 3-demethoxyubiquinol 3-hydroxylase: Shal_3220.
9. 3-Demethylubiquinol <=> Ubiquinol. S-Adenosyl-L-methionine + 3-Demethylubiquinol <=> S-Adenosyl-L-homocysteine + Ubiquinol (R12657, EC 2.1.1.64). Catalysed by 2-polyprenyl-6-hydroxyphenyl methylase / 3-demethylubiquinone-9 3-methyltransferase: Shal_2038.

Methionine biosynthesis, aspartate => homoserine => methionine (module M00017, complete in this genome):
1. L-Aspartate <=> 4-Phospho-L-aspartate. Reaction R00480 (Shal_0788, Shal_1114, Shal_0623), as in step 1 of module M00016.
2. 4-Phospho-L-aspartate <=> L-Aspartate 4-semialdehyde. Reaction R02291 (Shal_2643), as in step 2 of module M00016.
3. L-Aspartate 4-semialdehyde <=> L-Homoserine. L-Homoserine + NAD+ <=> L-Aspartate 4-semialdehyde + NADH + H+ (R01773, EC 1.1.1.3). Catalysed by bifunctional aspartokinase / homoserine dehydrogenase 1: Shal_1114; bifunctional aspartokinase / homoserine dehydrogenase 2: Shal_0623. Alternatively: L-Homoserine + NADP+ <=> L-Aspartate 4-semialdehyde + NADPH + H+ (R01775, EC 1.1.1.3). Catalysed by bifunctional aspartokinase / homoserine dehydrogenase 1: Shal_1114; bifunctional aspartokinase / homoserine dehydrogenase 2: Shal_0623.
4. L-Homoserine <=> O-Succinyl-L-homoserine. Succinyl-CoA + L-Homoserine <=> CoA + O-Succinyl-L-homoserine (R01777, EC 2.3.1.46). Catalysed by homoserine O-succinyltransferase/O-acetyltransferase: Shal_2884.
5. O-Succinyl-L-homoserine <=> L-Cystathionine. O-Succinyl-L-homoserine + L-Cysteine <=> L-Cystathionine + Succinate (R03260, EC 2.5.1.48). Catalysed by cystathionine gamma-synthase: Shal_0622.
6. From the product of step 3: L-Homoserine <=> O-Phospho-L-homoserine. ATP + L-Homoserine <=> ADP + O-Phospho-L-homoserine (R01771, EC 2.7.1.39). Catalysed by homoserine kinase: Shal_1115.
7. O-Phospho-L-homoserine <=> L-Cystathionine. Reaction R13363. No gene is listed for this step.
8. L-Cystathionine <=> L-Homocysteine. L-Cystathionine + H2O <=> L-Homocysteine + Ammonia + Pyruvate (R01286, EC 4.4.1.13). Catalysed by cysteine-S-conjugate beta-lyase: Shal_1732.
9. L-Homocysteine <=> L-Methionine. 5-Methyltetrahydrofolate + L-Homocysteine <=> Tetrahydrofolate + L-Methionine (R00946, EC 2.1.1.13). Catalysed by 5-methyltetrahydrofolate--homocysteine methyltransferase: Shal_3462.

Thiamine biosynthesis, prokaryotes, AIR (+ DXP/tyrosine) => TMP/TPP (module M00127, complete in this genome):
1. Sulfur-carrier protein <=> Adenylyl-[sulfur-carrier protein]. Sulfur-carrier protein + ATP <=> Adenylyl-[sulfur-carrier protein] + Diphosphate (R07459, EC 2.7.7.73). Catalysed by sulfur carrier protein ThiS adenylyltransferase: Shal_1902.
2. Adenylyl-[sulfur-carrier protein] <=> Thiocarboxy-[sulfur-carrier protein]. [Enzyme]-S-sulfanylcysteine + Adenylyl-[sulfur-carrier protein] + Reduced acceptor <=> AMP + Thiocarboxy-[sulfur-carrier protein] + [Enzyme]-cysteine + Acceptor (R07461, EC 2.8.1.4). Catalysed by tRNA uracil 4-sulfurtransferase: Shal_3075.
3. New starting compound: L-Tyrosine <=> Iminoglycine. L-Tyrosine + S-Adenosyl-L-methionine + Reduced acceptor <=> Iminoglycine + 4-Cresol + 5'-Deoxyadenosine + L-Methionine + Acceptor (R10246, EC 4.1.99.19). Catalysed by 2-iminoacetate synthase: Shal_1411, Shal_1905.
